Pentose phosphate pathway in an organism or community that the file does not name
Subsystem of SRR9274917.asm1 (Gibbons-Lab/2021_microbiome_course_data), a genome-scale metabolic model of an organism or community that the file does not name. It holds 14 reactions and 12 genes.
The model file names no subsystems; reactions are grouped by the subsystem or pathway that their identifiers have in BiGG, VMH, KEGG or MetaCyc, so a group may be only a fragment of its pathway.

1. Sedoheptulose 1,7-bisphosphate D-glyceraldehyde-3-phosphate-lyase, EC 4.1.2.13
   Sedoheptulose 1,7-bisphosphate ⇌ Dihydroxyacetone phosphate + D-Erythrose 4-phosphate  (cytosol)
   Genes: k141_16_7
   Rhea 30167, 30168; KEGG R01829; MetaNetX MNXR99461

2. Transaldolase, EC 2.2.1.2
   Glyceraldehyde 3-phosphate + Sedoheptulose 7-phosphate ⇌ D-Erythrose 4-phosphate + D-Fructose 6-phosphate  (cytosol)
   Genes: k141_110_63
   Rhea 17053, 17054; KEGG R01827; MetaNetX MNXR104715

3. Transketolase, EC 2.2.1.1
   D-Erythrose 4-phosphate + D-Xylulose 5-phosphate ⇌ D-Fructose 6-phosphate + Glyceraldehyde 3-phosphate  (cytosol)
   Genes: k141_110_62
   Rhea 27626, 27627; KEGG R01830; MetaNetX MNXR104869

4. Transketolase, EC 2.2.1.1
   Alpha-D-Ribose 5-phosphate + D-Xylulose 5-phosphate ⇌ Glyceraldehyde 3-phosphate + Sedoheptulose 7-phosphate  (cytosol)
   Genes: k141_110_62
   MetaNetX MNXR104868

5. Glucose 6-phosphate dehydrogenase, EC 1.1.1.363, 1.1.1.49
   D-Glucose 6-phosphate + Nicotinamide adenine dinucleotide phosphate ⇌ 6-phospho-D-glucono-1,5-lactone + H+ + Nicotinamide adenine dinucleotide phosphate - reduced  (cytosol)
   Genes: k141_83_4
   Rhea 15841, 15842; KEGG R00835; MetaNetX MNXR99907

6. 6-phosphogluconolactonase, EC 3.1.1.31
   6-phospho-D-glucono-1,5-lactone + H2O → 6-Phospho-D-gluconate + H+  (cytosol)
   Genes: k141_58_74 or k141_83_2 or k141_83_4
   Rhea 12556, 12557; KEGG R02035; MetaNetX MNXR102539

7. 6-phosphogluconate dehydratase, EC 4.2.1.12
   6-Phospho-D-gluconate → 2-Dehydro-3-deoxy-D-gluconate 6-phosphate + H2O  (cytosol)
   Genes: k141_97_45
   Rhea 17277, 17278; KEGG R02036; MetaNetX MNXR97898

8. 2-dehydro-3-deoxy-phosphogluconate aldolase, EC 4.1.2.14, 4.1.2.55
   2-Dehydro-3-deoxy-D-gluconate 6-phosphate → Glyceraldehyde 3-phosphate + Pyruvate  (cytosol)
   Rhea 17089, 17090; KEGG R05605; MetaNetX MNXR97897

9. Phosphogluconate dehydrogenase, EC 1.1.1.351, 1.1.1.44
   6-Phospho-D-gluconate + Nicotinamide adenine dinucleotide phosphate → CO2 + Nicotinamide adenine dinucleotide phosphate - reduced + D-Ribulose 5-phosphate  (cytosol)
   Genes: k141_2_25
   Rhea 10116, 10117; KEGG R01528; MetaNetX MNXR100389

10. Ribulose 5-phosphate 3-epimerase, EC 5.1.3.1
   D-Ribulose 5-phosphate ⇌ D-Xylulose 5-phosphate  (cytosol)
   Genes: k141_52_49
   Rhea 13677, 13678; KEGG R01529; MetaNetX MNXR104083

11. Phosphoketolase (xylulose-5-phosphate utilizing)
   Phosphate + D-Xylulose 5-phosphate → Acetyl phosphate + Glyceraldehyde 3-phosphate + H2O  (cytosol)
   Genes: k141_29_13

12. Ribose-5-phosphate isomerase, EC 5.3.1.6
   Alpha-D-Ribose 5-phosphate ⇌ D-Ribulose 5-phosphate  (cytosol)
   Genes: k141_32_22
   MetaNetX MNXR104084

13. Glucose 6 phosphate isomerase, EC 5.1.3.15, 5.3.1.9
   D-Glucose 6-phosphate ⇌ Beta D glucose 6 phosphate  (cytosol)
   Genes: k141_105_1
   MetaNetX MNXR99909

14. Beta-D-Glucose-6-phosphate NADP+ 1-oxoreductase, EC 1.1.1.363, 1.1.1.49
   Beta D glucose 6 phosphate + Nicotinamide adenine dinucleotide phosphate → 6-phospho-D-glucono-1,5-lactone + H+ + Nicotinamide adenine dinucleotide phosphate - reduced  (cytosol)
   Genes: k141_83_4
   KEGG R02736; MetaNetX MNXR99903